One subsystem of 1796635.16 (emmamglass/ProbioticsAndWomensHealth), a genome-scale metabolic model of Longicatena caecimuris: 15 reactions and 11 genes.
The model file names no subsystems; reactions are grouped by the subsystem or pathway that their identifiers have in BiGG, VMH, KEGG or MetaCyc, so a group may be only a fragment of its pathway.
The model names genes by KEGG entries, such as aarg:Aargi30884_24080. These are probably homologs, not this organism's own genes.

reaction | equation | compartment | EC | gene rule | PMID
2-C-methyl-D-erythritol 2,4-cyclodiphosphate synthase | CMP + 2-C-methyl-D-erythritol2-4-cyclodiphosphate => 2-phospho-4--cytidine5-diphospho-2-C-methyl-D-erythritol | cytosol | 4.6.1.12 | aarg:Aargi30884_24080 | -
Cdp-Me Kinase | 4--cytidine5-diphospho-2-C-methyl-D-erythritol + ATP <=> ADP + H+ + 2-phospho-4--cytidine5-diphospho-2-C-methyl-D-erythritol | cytosol | 2.7.1.148 | aarg:Aargi30884_19720 | -
(E)-4-hydroxy-3-methylbut-2-en-1-yl-diphosphate:oxidized ferredoxin | 2 H+ + 2-C-methyl-D-erythritol2-4-cyclodiphosphate + 2 Reducedferredoxin <=> H2O + 1-Hydroxy-2-methyl-2-butenyl 4-diphosphate + 2 Oxidizedferredoxin | cytosol | 1.17.7.1 | aarg:Aargi30884_04890 | -
(E)-4-hydroxy-3-methylbut-2-en-1-yl diphosphate reductase | 1-Hydroxy-2-methyl-2-butenyl 4-diphosphate + NADH + H+ => DMAPP + H2O + NAD | cytosol | 1.17.1.2 | ciu:G4D55_10975 or sth:STH1670 | -
Isopentenylpyrophosphate Isomerase | Isopentenyldiphosphate <=> DMAPP | cytosol | 5.3.3.2 | lge:C269_01430 | -
(2E,6E)-farnesyl diphosphate synthetase | Isopentenyldiphosphate + DMAPP => PPi + H+ + Geranyldiphosphate | cytosol | 2.5.1.1 | aarg:Aargi30884_05320 | -
(2E,6E)-farnesyl diphosphate synthase | Geranyldiphosphate + Isopentenyldiphosphate => PPi + H+ + Farnesyldiphosphate | cytosol | 2.5.1.10 | aarg:Aargi30884_05320 | -
Heppp Synthase | Farnesyldiphosphate + 4 Isopentenyldiphosphate => all-trans-Heptaprenyl diphosphate + 4 PPi + 4 H+ | cytosol | 2.5.1.30 | aarg:Aargi30884_09400 or sth:STH903 | -
Trans,Trans-Farnesyl-Diphosphate:Isopentenyl-Diphosphate Farnesyltranstransferase | Isopentenyldiphosphate + Farnesyldiphosphate => Geranylgeranyl diphosphate + PPi + H+ | cytosol | 2.5.1.29 | aarg:Aargi30884_05320 | -
(E)-4-hydroxy-3-methylbut-2-en-1-yl diphosphate reductase | NADPH + H+ + 1-Hydroxy-2-methyl-2-butenyl 4-diphosphate => Isopentenyldiphosphate + H2O + NADP | cytosol | 1.17.1.2 | ciu:G4D55_10975 or sth:STH1670 | -
Di-Trans,Poly-Cis-Decaprenyl-Diphosphate:Isopentenyl-Diphosphate | trans,trans,cis-Geranylgeranyl diphosphate + 7 Isopentenyldiphosphate => 7 PPi + 7 H+ + Bactoprenyl diphosphate | cytosol | 2.5.1.31 | aarg:Aargi30884_06900 | -
Isopentenyl Phosphate Kinase | ATP + H+ + Isopentenyl phosphate <=> ADP + Isopentenyldiphosphate | cytosol | 2.7.4.-, 2.7.4.26 | - | -
1-Deoxy-D-xylulose-5-phosphate isomeroreductase | 2-C-methyl-D-erythritol4-phosphate + NADP <=> 1-deoxy-D-xylulose5-phosphate + NADPH + H+ | cytosol | 1.1.1.267 | absi:A9CBEGH2_08720 | -
ATP:(R)-mevalonate 5-phosphotransferase | Mevalonic acid + ATP <=> 5-phosphomevalonate + ADP + H+ | cytosol | 2.7.1.36 | - | -
(R)-Mevalonate:NADP+ oxidoreductase (CoA acylating) | 2 NADP + CoA + Mevalonic acid <=> 2 NADPH + 2 H+ + HMG-CoA | cytosol | 1.1.1.34 | - | -

Subsystem: Terpenoid backbone biosynthesis